One subsystem of filtered-Reactions.tbl (DriesClose/Validation-PaRMMoSaHN), a genome-scale metabolic model of an organism or community that the file does not name: 3 reactions and 5 genes.

- H+ + Pyruvate + Glyceraldehyde3-phosphate => CO2 + 1-deoxy-D-xylulose5-phosphate in the cytosol. 1-Deoxy-D-xylulose-5-phosphate pyruvate-lyase (carboxylating) (EC 2.2.1.7, 4.1.3.37), encoded by MAHDIM_08040 or MAHDIM_09425.
- L-Cysteine + a [ThiI sulfur-carrier protein]-L-cysteine => L-Alanine + a ThiI persulfide in the cytosol. RXN-9787 (EC 2.8.1.7), encoded by MAHDIM_02960 or MAHDIM_10165 or MAHDIM_10810.
- 2 Reducedferredoxin + a ThiI persulfide + Adenylated-ThiS-Proteins => AMP + 2 Oxidizedferredoxin + a [ThiI sulfur-carrier protein]-L-cysteine + C-terminal Gly-NH-CH(2)-C(O)SH residue in the cytosol. RXN-9788 (EC 2.8.1.7), encoded by MAHDIM_02960 or MAHDIM_10165 or MAHDIM_10810.

Subsystem: THIAZOLE-SYN-GS1